One subsystem of AGORA2 Salmonella enterica subsp enterica serovar Newport str CVM 4176, a genome-scale metabolic model of Salmonella enterica subsp enterica serovar Newport str CVM 4176, version 2.01: 29 reactions and 36 genes.

reaction | equation | compartment | EC | gene rule | PMID
Methyltransferase | 5 Methyltetrahydropteroyltri L glutamate + S-Adenosyl-L-homocysteine + H+ <-> S-Adenosyl-L-methionine + Tetrahydropteroyltri L glutamate | cytosol | 2.1.1.- | SEEN176_RS26085 | -
S-adenosyl-L-methionine:S-adenosyl-L-methionine 3-amino-3-carboxypropyltransferase | 3 S-Adenosyl-L-methionine <-> 3 5-Methylthioadenosine + 4 H+ + Nicotianamine | cytosol | - | SEEN176_RS31690 or WP_001537831.1 | -
Adenosylhomocysteinase | S-Adenosyl-L-homocysteine + H2O <-> Adenosine + L-homocysteine | cytosol | 3.3.1.1 | WP_001007166.1 | -
Cystathionine Beta-Synthase | L-homocysteine + L-serine -> L-cystathionine + H2O | cytosol | 4.2.1.22 | 859197.3.1266_7.peg or 859197.3.1277_5.peg | -
cystathionine b-lyase | L-cystathionine + H2O -> L-homocysteine + Ammonium + Pyruvate | cytosol | 4.4.1.8 | SEEN176_RS43740 or WP_000130262.1 | -
Methionine Synthase | 5-Methyltetrahydrofolate + L-homocysteine -> H+ + L-methionine + 5,6,7,8-Tetrahydrofolate | cytosol | 2.1.1.13 | 859197.3.133.peg | -
Methionine Adenosyltransferase | ATP + H2O + L-methionine -> S-Adenosyl-L-methionine + phosphate + Diphosphate | cytosol | 2.5.1.6 | SEEN176_RS44100 | -
methionine g lyase | H2O + L-methionine -> 2-Oxobutanoate + Methanethiol + Ammonium | cytosol | 4.4.1.11 | SEEN176_RS36855 | -
O-succinylhomoserine lyase (elimination), reversible | H2O + O-Succinyl-L-homoserine <-> 2-Oxobutanoate + H+ + Ammonium + Succinate | cytosol | 4.2.99.9 | WP_000197216.1 or SEEN176_RS33675 or SEEN176_RS48200 | -
O-succinylhomoserine lyase reversible | L-cysteine + O-Succinyl-L-homoserine <-> L-cystathionine + H+ + Succinate | cytosol | 4.2.99.9 | SEEN176_RS48200 or SEEN176_RS33675 or WP_000197216.1 | -
L-methionine methanethiol-lyase | L-methionine <-> 2-Aminobut-2-enoate + Methanethiol | cytosol | - | SEEN176_RS36855 | -
L-methionine-S-oxide reductase, reversible | L-Methionine Sulfoxide + Reduced thioredoxin <-> H2O + L-methionine + Oxidized thioredoxin | cytosol | 1.8.4.13, 1.8.4.14 | SEEN176_RS27470 | -
cysteine synthase (Thiosulfate) | O-Acetyl-L-serine + Reduced thioredoxin + thiosulfate(2-) <-> Acetate + L-cysteine + H+ + Sulfite + Oxidized thioredoxin | cytosol | 2.5.1.47 | WP_001537831.1 or SEEN176_RS31690 | -
Cysteine Desulfhydrase | L-cysteine + H2O -> Hydrogen sulfide + Ammonium + Pyruvate | cytosol | 4.4.1.1 | WP_000130262.1 or SEEN176_RS43740 | -
cysteine synthase | O-Acetyl-L-serine + Hydrogen sulfide -> Acetate + L-cysteine + H+ | cytosol | 2.5.1.47 | 859197.3.1266_7.peg or 859197.3.1277_5.peg | -
Cysteine Transaminase | 2-Oxoglutarate + L-cysteine <-> L-glutamate + 3-mercaptopyruvate | cytosol | 2.6.1.1, 2.6.1.3 | WP_000612080.1 | -
2-keto-4-methylthiobutyrate transamination | 2-keto-4-methylthiobutyrate + L-glutamate -> 2-Oxoglutarate + L-methionine | cytosol | 2.6.1.5, 2.6.1.57 | SEEN176_RS28925 | -
3-Mercaptopyruvate:Cyanide Sulfurtransferase | 3-mercaptopyruvate + Sulfite -> Pyruvate + thiosulfate(2-) | cytosol | 2.8.1.2 | WP_000090728.1 or SEEN176_RS41290 | -
3-sulfolactate bisulfite-lyase | 3-Sulfolactate <-> H+ + Pyruvate + Sulfite | cytosol | - | WP_001237787.1 or SEEN176_RS38350 | -
3-Mercaptolactate:NAD+ Oxidoreductase | 3-Mercaptolactate + NAD+ <-> H+ + 3-mercaptopyruvate + NADH | cytosol | 1.1.1.27 | SEEN176_RS35610 | -
3-Mercaptopyruvate Sulfurtransferase | hydrogen cyanide + 3-mercaptopyruvate -> H+ + Pyruvate + thiocyanate | cytosol | 2.8.1.2 | WP_000090728.1 or SEEN176_RS41290 | -
O-Acetyl-L-homoserine succinate-lyase (adding cysteine) | O-Acetyl-L-homoserine + L-cysteine -> Acetate + L-cystathionine + H+ | cytosol | 2.5.1.48 | 859197.3.4824.peg | -
5 methyltetrahydropteroyltriglutamate homocysteine S methyltransferase | 5 Methyltetrahydropteroyltri L glutamate + L-homocysteine -> L-methionine + Tetrahydropteroyltri L glutamate | cytosol | 2.1.1.14 | 859197.3.59_18.peg | -
S-adenosylhomocysteine nucleosidase reversible | S-Adenosyl-L-homocysteine + H2O <-> Adenine + S-Ribosyl-L-homocysteine | cytosol | 3.2.2.9 | SEEN176_RS47350 and SEEN176_RS47350 | -
S-ribosylhomocysteine cleavage enzyme | S-Ribosyl-L-homocysteine -> 4,5-dihydroxy-2,3-pentanedione + L-homocysteine | cytosol | 4.4.1.21 | WP_001130194.1 or SEEN176_RS32710 | -
homoserine O-succinyltransferase | L-homoserine + Succinyl-CoA -> CoA + O-Succinyl-L-homoserine | cytosol | 2.3.1.46 | 859197.3.125.peg | -
RE3009C | Phosphoadenosine phosphosulfate + Reduced thioredoxin -> 2 H+ + adenosine 3,5-bismonophosphate(4-) + Sulfite + Oxidized thioredoxin | cytosol | - | (SEEN176_RS47670 and unknown gene) or WP_000534681.1 | -
Serine acetyltransferase (EC 2.3.1.30) | Acetyl-CoA + L-serine -> O-Acetyl-L-serine + CoA | cytosol | 2.3.1.30 | 859197.3.2110_1.peg | -
L-Serine Ammonia-Lyase Ec:4.3.1.17 | L-serine -> Ammonium + Pyruvate | cytosol | 4.3.1.17 | WP_000622071.1 or ((SEEN176_RS38050 or SEEN176_RS43345 or SEEN176_RS31265 or SEEN176_RS44685) and (SEEN176_RS38050 or SEEN176_RS44685 or SEEN176_RS31265 or SEEN176_RS43345)) | -

Genes: SEEN176_RS26085, WP_001007166.1, SEEN176_RS47350, SEEN176_RS31690, WP_001537831.1, WP_000130262.1, SEEN176_RS43740, 859197.3.1266_7.peg, 859197.3.1277_5.peg, WP_000612080.1, WP_000090728.1, SEEN176_RS41290, 859197.3.125.peg, SEEN176_RS35610, SEEN176_RS44100, 859197.3.4824.peg, SEEN176_RS36855, 859197.3.133.peg, SEEN176_RS27470, 859197.3.59_18.peg, SEEN176_RS47670, WP_000534681.1, WP_001130194.1, SEEN176_RS32710, 859197.3.2110_1.peg, SEEN176_RS48200, SEEN176_RS33675, WP_000197216.1, WP_001237787.1, SEEN176_RS38350, SEEN176_RS28925, WP_000622071.1, SEEN176_RS38050, SEEN176_RS43345, SEEN176_RS31265, SEEN176_RS44685

Subsystem: Methionine and cysteine metabolism